A KEGG organism pathway
Organism: Sulfurospirillum sp. hDNRA2 (Prokaryotes > Bacteria > Campylobacterota > Sulfurospirillum)
The steps and any description are KEGG's general ones. This genome's genes are matched to them by orthology.
Only part of this genome's gene assignments is listed here.

Reactions:
  LL-2,6-Diaminoheptanedioate <=> meso-2,6-Diaminoheptanedioate (R02735, EC 5.1.1.7). Catalysed by diaminopimelate epimerase: dapF (NL930_12885).

The pathway described above: D-Amino acid metabolism - Sulfurospirillum sp. hDNRA2
KEGG pathway sulh00470
Class: Metabolism > Metabolism of other amino acids
